AGORA2 Salmonella enterica subsp enterica serovar Enteritidis str CDC 2010K 1010: Plant polysaccharide degradation
Organism: Salmonella enterica subsp enterica serovar Enteritidis str CDC 2010K 1010
3 reactions and 1 gene.

1. a-galactosidase (melibiose) (GALS3), EC 3.2.1.22
   H2O + Melibiose -> D-Galactose + D-glucose  (cytosol)
   Genes: SEEE1010_RS38610

2. a-galactosidase (stachyose) (STYSGH), EC 3.2.1.22
   H2O + Stachyose <-> D-Galactose + Raffinose  (cytosol)
   Genes: SEEE1010_RS38610

3. Raffinose galactohydrolase (RAFGH), EC 3.2.1.22
   H2O + Raffinose -> D-Galactose + Sucrose  (cytosol)
   Genes: SEEE1010_RS38610